ModelinRefCondition_mgdg161_c (bgoli/cbmpy-dev): Oxidative Phosphorylation
Organism: an organism or community that the file does not name
16 reactions.
The model file names no subsystems; reactions are grouped by the subsystem or pathway that their identifiers have in BiGG, VMH, KEGG or MetaCyc, so a group may be only a fragment of its pathway.

1. ATP synthase (four protons for one ATP) (periplasm) (ATPS4rpp), EC 3.6.3.14
   3 ADP [cytosol] + 3 Phosphate [cytosol] + 14 H+ [periplasm] → 3 ATP [cytosol] + 11 H+ [cytosol] + 3 H2O [cytosol]

2. NAD(P)H dehydrogenase (plastoquinone-8 & 3 protons) (tilacoide) (NDH1_1u)
   4 H+ [cytosol] + NADPH [cytosol] + Plastoquinone [thylakoid lumen] → NADP+ [cytosol] + 3 H+ [thylakoid lumen] + Plastoquinol [thylakoid lumen]

3. NAD transhydrogenase (NADTRHD), EC 1.6.1.1, 1.6.1.2, 1.6.1.3
   NAD+ + NADPH → NADH + NADP+  (cytosol)

4. thioredoxin reductase (NADPH) (TRDR), EC 1.6.4.5, 1.8.1.9
   H+ + NADPH + Oxidized thioredoxin → NADP+ + Reduced thioredoxin  (cytosol)

5. NAD(P)H dehydrogenase (plastoquinone-8 & 3 protons) (tilacoide) (NDH1_2u)
   4 H+ [cytosol] + NADH [cytosol] + Plastoquinone [thylakoid lumen] → NAD+ [cytosol] + 3 H+ [thylakoid lumen] + Plastoquinol [thylakoid lumen]

6. Succinate dehyrdogenase (SUCD4)
   Ubiquinone-8 [cytosol] + FADH2 [extracellular space] ⇌ Ubiquinol-8 [cytosol] + FAD [cytosol]

7. ATP synthetase(u) (ATPSu)
   3 ADP [cytosol] + 3 Phosphate [cytosol] + 14 H+ [thylakoid lumen] → 3 ATP [cytosol] + 11 H+ [cytosol] + 3 H2O [cytosol]

8. NADH dehydrogenase 2 (plastoquinone-8) (tilacoide) (NDH2_syn)
   H+ [cytosol] + NADH [cytosol] + Plastoquinone [thylakoid lumen] → NAD+ [cytosol] + Plastoquinol [thylakoid lumen]

9. NADH dehydrogenase (ubiquinone-8 ) (NADH5)
   H+ + NADH + Ubiquinone-8 → NAD+ + Ubiquinol-8  (cytosol)

10. NAD(P)H dehydrogenase (plastoquinone-8 & 3 protons) (periplasm) (NDH1_1p)
   4 H+ [cytosol] + NADPH [cytosol] + Plastoquinone [periplasm] → NADP+ [cytosol] + 3 H+ [periplasm] + Plastoquinol [periplasm]

11. cytochrome b6/f complex periplasm (CBFC2pp)
   2 H+ [cytosol] + Plastoquinol [periplasm] + 2 Ferricytochrome c6 [periplasm] → 4 H+ [periplasm] + Plastoquinone [periplasm] + 2 Ferrocytochrome c6 [periplasm]

12. cytochrome c oxidase, synechocystis (2 protons) (CYO1bpp_syn)
   4 H+ [cytosol] + 2 Ferrocytochrome c6 [periplasm] + 0.5 O2 [periplasm] → 2 H+ [periplasm] + 2 Ferricytochrome c6 [periplasm] + H2O [periplasm]

13. NAD(P)H dehydrogenase (plastoquinone-8 & 3 protons) (periplasm) (NDH1_2p)
   4 H+ [cytosol] + NADH [cytosol] + Plastoquinone [periplasm] → NAD+ [cytosol] + 3 H+ [periplasm] + Plastoquinol [periplasm]

14. cytochrome oxidase bd (plastocianine-8_ 2 protons) (periplasm) (CYTBDpp)
   Plastoquinol + 0.5 O2 → Plastoquinone + H2O  (periplasm)

15. cytochrome b6/f complex periplasm (CBFCpp)
   2 H+ [cytosol] + 2 Plastocyanin(Cu2+) [periplasm] + Plastoquinol [periplasm] → 4 H+ [periplasm] + 2 Plastocyanin(Cu+) [periplasm] + Plastoquinone [periplasm]

16. cytochrome c oxidase, synechocystis (2 protons periplasm) (CYO1b2pp_syn)
   4 H+ [cytosol] + 2 Plastocyanin(Cu+) [periplasm] + 0.5 O2 [periplasm] → 2 H+ [periplasm] + 2 Plastocyanin(Cu2+) [periplasm] + H2O [periplasm]